Path2Models BMID000000140579: genome-scale metabolic model of Acidiphilium multivorum (strain DSM 11245 / JCM 8867 / AIU301)
Generated automatically from KEGG and MetaCyc with the SuBliMinaL Toolbox for the Path2Models project (PMID 24180668). The file also holds 2088 placeholder transport steps without genes, one for each metabolite, which are not listed.

The model has 2112 reactions, 4113 metabolites and 1875 genes. Metabolites by compartment: intracellular 2040, extracellular 2040, biomass 33.
The model assigns no subsystems; reactions are grouped by the KEGG pathway of their KEGG reaction, so a group may be only a fragment of its pathway. Arrows are two-way because the pipeline did not curate directions.

Subsystems (reactions, genes):
- Reactions with no subsystem: 841, 737
- Purine metabolism: 75, 112
- Porphyrin and chlorophyll metabolism: 72, 88
- Pyrimidine metabolism: 58, 59
- Arginine and proline metabolism: 58, 89
- Glycine, serine and threonine metabolism: 44, 81
- Fatty acid biosynthesis: 44, 29
- Pyruvate metabolism: 42, 69
- Cysteine and methionine metabolism: 40, 55
- Glyoxylate and dicarboxylate metabolism: 37, 77
- Glycolysis / Gluconeogenesis: 35, 66
- Methane metabolism: 34, 83
- Carbon fixation pathways in prokaryotes: 32, 73
- Amino sugar and nucleotide sugar metabolism: 31, 40
- Fatty acid degradation: 31, 48
- Phenylalanine, tyrosine and tryptophan biosynthesis: 31, 34
- Alanine, aspartate and glutamate metabolism: 29, 52
- Starch and sucrose metabolism: 27, 30
- Citrate cycle (TCA cycle): 26, 39
- Carotenoid biosynthesis: 26, 12
- Pentose phosphate pathway: 25, 53
- Propanoate metabolism: 25, 36
- Aminoacyl-tRNA biosynthesis: 25, 49
- Butanoate metabolism: 24, 52
- Valine, leucine and isoleucine biosynthesis: 24, 28
- Carbon fixation in photosynthetic organisms: 23, 54
- Fructose and mannose metabolism: 23, 33
- Valine, leucine and isoleucine degradation: 23, 31
- One carbon pool by folate: 23, 23
- Folate biosynthesis: 23, 20
- Pantothenate and CoA biosynthesis: 22, 33
- Glycerophospholipid metabolism: 21, 25
- Phenylalanine metabolism: 21, 41
- Fatty acid elongation: 20, 21
- Ubiquinone and other terpenoid-quinone biosynthesis: 20, 9
- Tyrosine metabolism: 20, 23
- Histidine metabolism: 20, 32
- Benzoate degradation: 19, 39
- Terpenoid backbone biosynthesis: 19, 30
- Vitamin B6 metabolism: 19, 17
- Nicotinate and nicotinamide metabolism: 19, 33
- Glutathione metabolism: 18, 32
- Lipopolysaccharide biosynthesis: 18, 20
- Nitrogen metabolism: 16, 34
- Lysine biosynthesis: 16, 29
- Biotin metabolism: 16, 19
- Inositol phosphate metabolism: 15, 32
- Sulfur metabolism: 14, 25
- Peptidoglycan biosynthesis: 14, 20
- Tryptophan metabolism: 13, 32
- beta-Alanine metabolism: 13, 15
- Lysine degradation: 12, 16
- Thiamine metabolism: 11, 14
- Riboflavin metabolism: 11, 15
- Pentose and glucuronate interconversions: 10, 17
- Cyanoamino acid metabolism: 10, 11
- Selenocompound metabolism: 10, 13
- Galactose metabolism: 9, 11
- Ascorbate and aldarate metabolism: 9, 13
- Chlorocyclohexane and chlorobenzene degradation: 9, 11
- alpha-Linolenic acid metabolism: 9, 13
- Styrene degradation: 8, 17
- Chloroalkane and chloroalkene degradation: 7, 9
- Dioxin degradation: 7, 10
- Glycerolipid metabolism: 7, 11
- Biosynthesis of unsaturated fatty acids: 6, 16
- Aminobenzoate degradation: 6, 10
- D-Glutamine and D-glutamate metabolism: 6, 21
- C5-Branched dibasic acid metabolism: 6, 12
- Streptomycin biosynthesis: 6, 31
- Steroid degradation: 6, 1
- Synthesis and degradation of ketone bodies: 5, 13
- Taurine and hypotaurine metabolism: 5, 16
- Caprolactam degradation: 5, 8
- Phosphonate and phosphinate metabolism: 5, 8
- Xylene degradation: 5, 10
- Toluene degradation: 5, 7
- Sesquiterpenoid and triterpenoid biosynthesis: 5, 4
- Phenylpropanoid biosynthesis: 5, 2
- Glucosinolate biosynthesis: 4, 3
- Polyketide sugar unit biosynthesis: 4, 25
- Lipoic acid metabolism: 4, 2
- Atrazine degradation: 4, 3
- Isoquinoline alkaloid biosynthesis: 3, 4
- Fluorobenzoate degradation: 3, 4
- Furfural degradation: 3, 5
- D-Arginine and D-ornithine metabolism: 3, 1
- D-Alanine metabolism: 3, 6
- Retinol metabolism: 3, 3
- Steroid biosynthesis: 3, 2
- Geraniol degradation: 2, 3
- Novobiocin biosynthesis: 2, 5
- Tropane, piperidine and pyridine alkaloid biosynthesis: 2, 5
- Naphthalene degradation: 2, 2
- Limonene and pinene degradation: 2, 2
- Ether lipid metabolism: 2, 1
- Sphingolipid metabolism: 2, 1
- Polycyclic aromatic hydrocarbon degradation: 1, 4
- Benzoxazinoid biosynthesis: 1, 3
- Biosynthesis of vancomycin group antibiotics: 1, 5
- Tetracycline biosynthesis: 1, 4
- Aflatoxin biosynthesis: 1, 4
- Nitrotoluene degradation: 1, 6
- Arachidonic acid metabolism: 1, 4
- Zeatin biosynthesis: 1, 1
- N-Glycan biosynthesis: 1, 1
- Ethylbenzene degradation: 1, 2
- Biosynthesis of ansamycins: 1, 3
- Butirosin and neomycin biosynthesis: 1, 3
- Linoleic acid metabolism: 1, 2

Biomass reaction BIOMASS_REACTION: glycine + L-tyrosine zwitterion + L-aspartate(1-) + L-lysinium(1+) + L-threonine zwitterion + L-isoleucine zwitterion + L-leucine zwitterion + L-valine zwitterion + L-argininium(1+) + L-asparagine zwitterion + glutamate(1-) + L-glutamine zwitterion + L-proline + L-histidine zwitterion + L-alanine zwitterion + L-serine + L-cysteine zwitterion + L-methionine zwitterion + L-phenylalanine + L-tryptophan zwitterion + AMP + GMP(3-) + CMP + UMP(2-) + dAMP + dGMP(2-) + dCMP(2-) + dTMP + glycogen + ATP => ADP + phosphate + biomass